Pathway: ABC transporters - Bacillus cereus E33L
KEGG pathway bcz02010
Organism: Bacillus cereus E33L (Prokaryotes > Bacteria > Bacilli > Bacillus)
Genes are placed on KEGG's reference pathway by orthology. The organism may not use every step.
Class: Environmental Information Processing > Membrane transport

[Interactions and regulation (reference wiring, genes placed by orthology)]
Orthophosphate is linked to the complex of pstB + pstA + pstC + pstS (relation type not given).
Orthophosphoric monoester is linked to the complex of phnC + phnE + phnD (relation type not given).
Teichoic acid is linked to the complex of tagH + tagG (relation type not given).
Alkanesulfonate is linked to the complex of ssuB + ssuC + ssuA (relation type not given).
4-Amino-5-hydroxymethyl-2-methylpyrimidine/N-Formyl-4-amino-5-aminomethyl-2-methylpyrimidine is linked to the complex of BCE33L0636 [thiZ] + BCE33L0637 [thiX] + BCE33L0638 [thiY] (relation type not given).
L-Aspartate/L-Glutamate/L-Glutamine is linked to the complex of glnH + glnP + glnQ (relation type not given).
Hemine is linked to the complex of BCE33L2944 [hrtA] + BCE33L2945 [hrtB] (relation type not given).
Bacitracin is linked to the complex of bcrA + bcrB (relation type not given).
Spermidine/Putrescine is linked to the complex of potA + potB + potC + potD (relation type not given).
Fe3+ is linked to the complex of BCE33L1215 [afuC]/BCE33L1562 [afuC] + afuB/iron/thiamine ABC transporter + afuA/BCE33L1563 [afuA]/BCE33L4956 [afuA] (relation type not given).
Molybdate is linked to the complex of modB + modA (relation type not given).
L-Cystine is linked to the complex of BCE33L0755 [tcyC] + BCE33L0754 [tcyB] + BCE33L0753 [tcyA] (relation type not given).
Bacitracin is linked to the complex of BCE33L4581 [bceA] + BCE33L4580 [bceB] (relation type not given).
L-Arginine/L-Lysine/L-Histidine is linked to the complex of BCE33L3905 [artP] + BCE33L3904 [artQ] + BCE33L3903 [artR] (relation type not given).
Maltose/Maltodextrin is linked to msmX/BCE33L3773 [msmX] (relation type not given).
Betaine/Choline/L-Proline is linked to the complex of opuAA + opuAB + opuAC (relation type not given).
Betaine/Choline/L-Proline is linked to the complex of opuCA + opuBB (relation type not given).
Galactose oligosaccharide/Cyclomaltodextrin/Maltodextrin is linked to the complex of msmX/BCE33L3773 [msmX] + malD + malC + BCE33L3770 [cycB] (relation type not given).
L-Valine/L-Leucine/L-Isoleucine is linked to the complex of livF + livG + livM + livH + BCE33L1749 [livK] (relation type not given).
Melibiose/Raffinose/Isomaltotriose is linked to msmX/BCE33L3773 [msmX] (relation type not given).
Mannitol/D-Sorbitol is linked to msmX/BCE33L3773 [msmX] (relation type not given).
D-Methionine is linked to the complex of BCE33L0166 [metN]/BCE33L0284 [metN]/BCE33L4711 [metN] + BCE33L0165 [metI]/BCE33L0285 [metI]/BCE33L4710 [metI] + ABC transporter group (ABC transporter, BCE33L0167 [metQ], BCE33L4708 [metQ], BCE33L4709 [metQ]) (relation type not given).
Sucrose/Maltose/alpha,alpha-Trehalose is linked to msmX/BCE33L3773 [msmX] (relation type not given).
Oligopeptide is linked to the complex of oppF + oppD + oppC + oppB + oppA/conserved hypothetical protein/BCE33L1683 [oppA] (relation type not given).
Cellobiose is linked to msmX/BCE33L3773 [msmX] (relation type not given).
alpha-1,5-L-Arabinobiose/alpha-1,5-L-Arabinotriose/alpha-1,5-L-Arabinotetraose is linked to msmX/BCE33L3773 [msmX] (relation type not given).
Chitobiose is linked to msmX/BCE33L3773 [msmX] (relation type not given).
Manganese is linked to the complex of mntB + mntC + mntA (relation type not given).
D-Glucose/D-Mannose is linked to msmX/BCE33L3773 [msmX] (relation type not given).
Adenosine/Inosine/Uridine is linked to the complex of BCE33L3551 [bmpA] + BCE33L3548 [nupC] + BCE33L3550 [nupA] + BCE33L3549 [nupB] (relation type not given).
Zinc cation is linked to the complex of BCE33L4031 [znuC] + znuB + znuA (relation type not given).
AI-2/D-Ribose/D-Xylose is linked to the complex of rbsA + rbsC + rbsB (relation type not given).
Biotin is linked to bioY (relation type not given).
AI-2 is linked to the complex of BCE33L2696 [lsrA] + BCE33L2694 [lsrD] + BCE33L2695 [lsrC] + BCE33L2693 [lsrB] (relation type not given).
Biotin is linked to the complex of ABC transporter/cbiQ + BCE33L0132 [ecfA1] + bioY + BCE33L0133 [ecfA2] (relation type not given).
sn-Glycerol 3-phosphate is linked to the complex of ABC transporter + BCE33L0481 [ugpE] + BCE33L0480 [ugpA] + BCE33L0482 [ugpB] (relation type not given).

[Genes]
ssuA (BCE33L2641): alkanesulfonates-binding protein [K15553]
ssuC (BCE33L2640): alkanesulfonates transport system permease; sulfonate ABC transporter, permease [K15554]
ssuB (BCE33L2642): alkanesulfonates transport ATP-binding protein [K15555; EC 7.6.2.14]
BCE33L0638: ABC transporter, substrate-binding protein [K15598]
BCE33L0637: ABC transporter, permease [K15599]
BCE33L0636: ABC transporter, ATP-binding protein [K15600]
modA (BCE33L0193): molybdenum ABC transporter, substrate-binding protein [K02020]
modB (BCE33L0192): molybdenum ABC transporter, permease [K02018]
afuA (BCE33L1214): ABC transporter, solute-binding protein; possible iron uptake protein [K02012]
BCE33L1563: ABC transporter, substrate-binding protein [K02012]
BCE33L4956: possible ABC transporter, substrate-binding protein [K02012]
afuB (BCE33L1216): ABC transporter, permease; possible iron transporter [K02011]
iron/thiamine ABC transporter (BCE33L1564): possible Zn-dependent hydrolase (beta-lactamase superfamily) [K02011]
BCE33L1215: ABC-transporter, ATP-binding protein [K02010; EC 7.2.2.7]
BCE33L1562: ABC transporter, ATP-binding protein [K02010; EC 7.2.2.7]
potD (BCE33L1182): spermidine/putrescine ABC transporter, spermidine/putrescine-binding protein [K11069]
potC (BCE33L1181): spermidine/putrescine ABC transporter, permease [K11070]
potB (BCE33L1180): spermidine/putrescine ABC transporter, permease [K11071]
potA (BCE33L1179): spermidine/putrescine ABC transporter, ATP-binding protein [K11072; EC 7.6.2.11]
opuAC (BCE33L2517): glycine betaine-binding protein [K02002]
opuAB (BCE33L2515): glycine betaine/L-proline ABC transporter, permease [K02001]
opuAA (BCE33L2516): glycine betaine/L-proline ABC transporter, ATP-binding protein [K02000; EC 7.6.2.9]
opuBB (BCE33L2060): glycine betaine/choline ABC transporter, ATP-binding protein [K05845, K05846]
opuCA (BCE33L2059): glycine betaine ABC transporter, ATP-binding protein [K05847; EC 7.6.2.9]
msmX (BCE33L1632): multiple sugar-binding transport, ATP-binding protein [K10112; EC 7.5.2.-]
BCE33L3773: sugar ABC transporter, ATP-binding protein [K10112; EC 7.5.2.-]
BCE33L3770: maltosaccharide ABC transporter, maltosaccharide-binding protein [K15770]
malC (BCE33L3769): maltosaccharide ABC transporter, permease [K15771]
malD (BCE33L3768): maltosaccharide ABC transporter, permease [K15772]
BCE33L3551: lipoprotein, Bmp family [K07335]
BCE33L3549: possible ABC transporter, permease [K23535]
BCE33L3548: ABC transporter, permease [K23536]
BCE33L3550: ABC transporter, ATP-binding protein [K23537]
rbsB (BCE33L0579): ribose ABC transporter, ribose-binding protein [K10439]
rbsC (BCE33L0578): ribose ABC transporter, permease [K10440]
rbsA (BCE33L0577): ribose ABC transporter, ATP-binding protein [K10441; EC 7.5.2.7]
rbsD (BCE33L0576): ribose ABC transporter, permease [K06726; EC 5.4.99.62]
BCE33L0482: probable glycerol-3-phosphate ABC transporter, glycerol-3-phosphate-binding protein [K05813]
BCE33L0480: probable glycerol-3-phosphate ABC transporter, permease [K05814]
BCE33L0481: probable glycerol-3-phosphate ABC transporter, permease [K05815]
ABC transporter (BCE33L0479): probable glycerol-3-phosphate ABC transporter, ATP-binding protein [K05816; EC 7.6.2.10]
pstS (BCE33L0625): phosphate ABC transporter, phosphate-binding protein [K02040]
pstS (BCE33L4022): phosphate ABC transporter, phosphate-binding protein [K02040]
pstC (BCE33L0626): phosphate ABC transporter, permease [K02037]
pstC (BCE33L4021): phosphate ABC transporter, permease [K02037]
pstA (BCE33L0627): phosphate ABC transporter, permease [K02038]
pstA (BCE33L4020): phosphate ABC transporter, permease [K02038]
pstB (BCE33L4019): phosphate ABC transporter, ATP-binding protein [K02036; EC 7.3.2.1]
phnD (BCE33L3392): phosphonate ABC transporter, phosphate-binding protein [K02044]
phnE (BCE33L3389): phosphonate ABC transporter, permease [K02042]
phnE (BCE33L3390): phosphonate ABC transporter, permease [K02042]
phnC (BCE33L3391): phosphonate ABC transporter, ATP-binding protein [K02041; EC 7.3.2.2]
glnH (BCE33L0551): ABC transporter, substrate-binding protein; probable glutamine-binding protein [K10039]
glnP (BCE33L0552): ABC transporter, permease; probable glutamine ABC transporter, permease [K10040]
glnP (BCE33L0553): ABC transporter, permease; probable glutamine ABC transporter, permease [K10040]
glnQ (BCE33L0550): ABC transporter, ATP-binding protein; probable glutamine ABC transporter, ATP-binding [K10041; EC 7.4.2.1]
BCE33L0753: amino acid ABC transporter, amino acid-binding protein [K02424]
BCE33L0754: amino acid ABC transporter, permease [K10009]
BCE33L0755: amino acid ABC transporter, ATP-binding protein [K10010; EC 7.4.2.1]
BCE33L3905: amino acid ABC transporter, amino acid-binding protein [K23059]
BCE33L3904: amino acid ABC transporter, permease [K17077]
BCE33L3903: amino acid ABC transporter, ATP-binding protein [K23060; EC 7.4.2.1]
BCE33L1749: branched-chain amino acid ABC transporter, substrate-binding protein [K01999]
livH (BCE33L1752): branched-chain amino acid ABC transporter, permease [K01997]
livM (BCE33L1753): branched chain amino acid ABC transporter, permease [K01998]
livG (BCE33L1750): branched-chain amino acid ABC transporter, ATP-binding protein [K01995]
livF (BCE33L1751): branched-chain amino acid ABC transporter, ATP-binding protein [K01996]
BCE33L0167: lipoprotein, NLPA family [K02073]
ABC transporter (BCE33L0286): probable NLPA lipoprotein [K02073]
BCE33L4708: ABC transporter, substrate-binding protein [K02073]
BCE33L4709: ABC transporter, substrate-binding protein [K02073]
BCE33L0165: ABC transporter, permease [K02072]
BCE33L0285: ABC transporter, permease [K02072]
BCE33L4710: ABC transporter, permease [K02072]
BCE33L0166: ABC transporter, ATP-binding protein [K02071]
BCE33L0284: ABC transporter, ATP-binding protein [K02071]
BCE33L4711: ABC transporter, ATP-binding protein [K02071]
oppA (BCE33L0180): oligopeptide ABC transporter, oligopeptide-binding protein [K15580]
oppA (BCE33L0185): bacterial extracellular solute-binding protein, family 5 (SBP_bac_5) [K15580]
oppA (BCE33L1077): oligopeptide ABC transporter, oligopeptide-binding protein [K15580]
oppA (BCE33L1651): oligopeptide ABC transporter, substrate-binding protein [K15580]
BCE33L1683: oligopeptide ABC transporter, oligopeptide-binding protein, oppA-like [K15580]
oppA (BCE33L1846): oligopeptide ABC transporter, substrate-binding protein [K15580]
oppA (BCE33L2576): oligopeptide ABC transporter, substrate-binding protein [K15580]
conserved hypothetical protein (BCE33L3291): possible methyltransferase [K15580]
oppA (BCE33L3292): ABC transporter, substrate-binding protein [K15580]
oppA (BCE33L3293): possible ABC transporter, substrate-binding protein [K15580]
oppB (BCE33L1078): oligopeptide ABC transporter, permease [K15581]
oppC (BCE33L1079): oligopeptide ABC transporter, permease [K15582]
oppD (BCE33L1080): oligopeptide ABC transporter, ATP-binding protein [K15583]
oppF (BCE33L1081): oligopeptide ABC transporter, ATP-binding protein [K10823]
mntA (pE33L54_0036): adhesion lipoprotein [K19975]
mntC (pE33L54_0037): manganese ABC transporter, permease [K19976]
mntB (pE33L54_0038): manganese ABC transporter, ATP-binding protein [K19973; EC 7.2.2.5]
znuA (BCE33L1841): high-affinity zinc uptake system periplasmic-binding protein [K09815]
znuB (BCE33L4030): ABC transporter, permease, family 3; possible zinc transporter [K09816]
BCE33L4031: cation ABC transporter, ATP-binding protein [K09817; EC 7.2.2.20]
bioY (BCE33L3331): bioY family protein [K03523]
bioY (BCE33L4649): biotin synthesis BioY protein [K03523]
ABC transporter (BCE33L0134): possible cobalt transport protein [K16785]
cbiQ (BCE33L2386): ABC transporter, permease; cobalt transport protein [K16785]
cbiQ (BCE33L3009): ABC transporter, permease; cobalt transport protein [K16785]
BCE33L0132: ABC transporter, ATP-binding protein [K16786; EC 7.-.-.-]
BCE33L0133: ABC transporter, ATP-binding protein [K16787; EC 7.-.-.-]
BCE33L2693: sugar ABC transporter, sugar-binding protein [K10555]
BCE33L2695: sugar ABC transporter, permease [K10556]
BCE33L2694: sugar ABC transporter, permease [K10557]
BCE33L2696: sugar ABC transporter, ATP-binding protein [K10558]
tagG (BCE33L4966): teichoic acid translocation permease; teichoic acid ABC transporter, permease [K09692]
tagH (BCE33L4965): teichoic acid export ATP-binding protein [K09693; EC 7.5.2.4]
BCE33L2945: ABC transporter, permease [K09813]
BCE33L2944: ABC transporter, ATP-binding protein [K09814; EC 7.6.2.-]
bcrB (BCE33L0255): bacitracin ABC transporter, permease [K19310]
bcrA (BCE33L0256): bacitracin ABC transporter, ATP-binding protein [K19309]
BCE33L4580: ABC transporter, permease [K11632]
BCE33L4581: ABC transporter, ATP-binding protein [K11631]
cdd3 (BCE33L0909): probable ABC-transporter, permease [K20460]
BCE33L2404: permease [K20460]
cdd2 (BCE33L0910): probable ABC-transporter, permease [K20461]
BCE33L2405: conserved hypothetical protein [K20461]
cdd4 (BCE33L0908): probable ABC transporter, ATP-binding protein [K20459]
BCE33L2403: ABC transporter, ATP-binding protein [K20459]
ftsX (BCE33L4878): cell division ABC transporter, permease [K09811]
ftsE (BCE33L4879): cell division ABC transporter, ATP-binding protein [K09812]
BCE33L3836: acetoin transport permease [K16919]
BCE33L3834: ABC transporter, ATP-binding protein [K16921]
BCE33L0751: multidrug ABC transporter, ATP-binding protein and permease [K18889]
BCE33L3385: ABC transporter, ATP-binding and permease protein [K18889]
BCE33L0752: multidrug resistance ABC transporter, ATP-binding protein and permease [K18890]
BCE33L3384: ABC transporter, ATP-binding protein [K18890]
BCE33L1771: multidrug ABC transporter, ATP-binding protein [K18104; EC 7.6.2.2]
BCE33L2192: multidrug resistance ABC transporter, ATP-binding and permease [K18887]
BCE33L2193: multidrug resistance ABC transporter, ATP-binding and permease [K18888]
sunT (pE33L466_0021): sublancin 168 processing and transport ATP-binding protein [K20344]
cydC (BCE33L1763): transport ATP-binding protein [K16012]
cydD (BCE33L1762): ABC transporter, ATP-binding and permease [K16013]
expZ (BCE33L2346): ABC transporter, ATP-binding protein; possible nucleotide-binding protein [K18231]
vba (BCE33L4873): probable MDR-type ABC transporter, ATP-binding protein [K18231]
BCE33L2271: ABC transporter, ATP-binding protein [K19350]
